A KEGG organism pathway
Organism: Candidatus Liberibacter asiaticus gxpsy (Prokaryotes > Bacteria > Alphaproteobacteria > Liberibacter)
Derived from the reference map by orthology, which does not show that the pathway is active here.

## Reaction sequence 1
1. UDP => dUDP. dUDP + Thioredoxin disulfide + H2O <=> Thioredoxin + UDP (R02018, EC 1.17.4.1). Catalysed by ribonucleoside-diphosphate reductase alpha chain: WSI_03445; ribonucleoside-diphosphate reductase beta chain: WSI_00275, WSI_03565, WSI_04155.
2. dUDP <=> dUTP. ATP + dUDP <=> ADP + dUTP (R02331, EC 2.7.4.6). Catalysed by nucleoside-diphosphate kinase: WSI_01285.
3. dUTP => dUMP. dUTP + H2O <=> dUMP + Diphosphate (R02100, EC 3.6.1.23). Catalysed by dUTP diphosphatase: WSI_04470.
4. dUMP => dTMP. dUMP + 5,10-Methylenetetrahydrofolate <=> Dihydrofolate + dTMP (R02101, EC 2.1.1.45). Catalysed by thymidylate synthase: WSI_04110.
5. dTMP => dTDP. ATP + dTMP <=> ADP + dTDP (R02094, EC 2.7.4.9). Catalysed by dTMP kinase: WSI_00430.
6. dTDP <=> dTTP. ATP + dTDP <=> ADP + dTTP (R02093, EC 2.7.4.6). Catalysed by nucleoside-diphosphate kinase: WSI_01285.

## Reaction sequence 2
1. UMP <=> UDP. ATP + UMP <=> ADP + UDP (R00158, EC 2.7.4.22). Catalysed by uridylate kinase: WSI_02085.
2. UDP <=> UTP. ATP + UDP <=> ADP + UTP (R00156, EC 2.7.4.6). Catalysed by nucleoside-diphosphate kinase: WSI_01285.
3. UTP => CTP. ATP + UTP + Ammonia <=> ADP + Orthophosphate + CTP (R00571, EC 6.3.4.2). Catalysed by CTP synthase: pyrG (WSI_00310). Alternatively: ATP + UTP + L-Glutamine + H2O <=> ADP + Orthophosphate + CTP + L-Glutamate (R00573, EC 6.3.4.2). Catalysed by CTP synthase: pyrG.
4. CTP <=> CDP. ATP + CDP <=> ADP + CTP (R00570, EC 2.7.4.6). Catalysed by nucleoside-diphosphate kinase: WSI_01285.

## Reaction sequence 3
1. ADP => dADP. dADP + Thioredoxin disulfide + H2O <=> Thioredoxin + ADP (R02017, EC 1.17.4.1). Catalysed by ribonucleoside-diphosphate reductase alpha chain: WSI_03445; ribonucleoside-diphosphate reductase beta chain: WSI_00275, WSI_03565, WSI_04155.
2. dADP => dATP. ATP + dADP <=> ADP + dATP (R01137, EC 2.7.4.6). Catalysed by nucleoside-diphosphate kinase: WSI_01285.
3. New starting compound: GDP => dGDP. dGDP + Thioredoxin disulfide + H2O <=> GDP + Thioredoxin (R02019, EC 1.17.4.1). Catalysed by ribonucleoside-diphosphate reductase alpha chain: WSI_03445; ribonucleoside-diphosphate reductase beta chain: WSI_00275, WSI_03565, WSI_04155.
4. dGDP => dGTP. ATP + dGDP <=> ADP + dGTP (R01857, EC 2.7.4.6). Catalysed by nucleoside-diphosphate kinase: WSI_01285.
5. New starting compound: CDP => dCDP. dCDP + Thioredoxin disulfide + H2O <=> Thioredoxin + CDP (R02024, EC 1.17.4.1). Catalysed by ribonucleoside-diphosphate reductase alpha chain: WSI_03445; ribonucleoside-diphosphate reductase beta chain: WSI_00275, WSI_03565, WSI_04155.
6. dCDP <=> dCTP. ATP + dCDP <=> ADP + dCTP (R02326, EC 2.7.4.6). Catalysed by nucleoside-diphosphate kinase: WSI_01285.
7. New starting compound: UDP => dUDP. Reaction R02018 (WSI_03445, WSI_00275, WSI_03565, WSI_04155), as in step 1 of reaction sequence 1.
8. dUDP <=> dUTP. Reaction R02331 (WSI_01285), as in step 2 of reaction sequence 1.

## Reaction sequence 4
1. L-Glutamine => Carbamoyl phosphate. 2 ATP + L-Glutamine + HCO3- + H2O <=> 2 ADP + Orthophosphate + L-Glutamate + Carbamoyl phosphate (R00575, EC 6.3.5.5). Catalysed by carbamoyl-phosphate synthase large subunit: WSI_01530; carbamoyl-phosphate synthase small subunit: WSI_01435.
2. Carbamoyl phosphate => N-Carbamoyl-L-aspartate. Carbamoyl phosphate + L-Aspartate <=> Orthophosphate + N-Carbamoyl-L-aspartate (R01397, EC 2.1.3.2). Catalysed by aspartate carbamoyltransferase catalytic subunit: WSI_00840.
3. N-Carbamoyl-L-aspartate <=> (S)-Dihydroorotate. (S)-Dihydroorotate + H2O <=> N-Carbamoyl-L-aspartate (R01993, EC 3.5.2.3). Catalysed by dihydroorotase: WSI_00845, WSI_04405.
4. (S)-Dihydroorotate <=> Orotate. (S)-Dihydroorotate + Quinone <=> Orotate + Hydroquinone (R01868, EC 1.3.5.2). Catalysed by dihydroorotate dehydrogenase: WSI_01505.
5. Orotate + 5-Phospho-alpha-D-ribose 1-diphosphate <=> Orotidine 5'-phosphate. Orotidine 5'-phosphate + Diphosphate <=> Orotate + 5-Phospho-alpha-D-ribose 1-diphosphate (R01870, EC 2.4.2.10). Catalysed by orotate phosphoribosyltransferase: pyrE (WSI_04400).
6. Orotidine 5'-phosphate => UMP. Orotidine 5'-phosphate <=> UMP + CO2 (R00965, EC 4.1.1.23). Catalysed by orotidine-5'-phosphate decarboxylase: WSI_01600.

## Further reactions
- UMP => Uridine. UMP + H2O <=> Uridine + Orthophosphate (R00963, EC 3.1.3.5). Catalysed by 5'/3'-nucleotidase: WSI_02560.
- dUMP => dUDP. ATP + dUMP <=> ADP + dUDP (R02098, EC 2.7.4.9). Catalysed by dTMP kinase: WSI_00430.
- dUMP => Deoxyuridine. dUMP + H2O <=> Deoxyuridine + Orthophosphate (R02102, EC 3.1.3.5). Catalysed by 5'/3'-nucleotidase: WSI_02560.
- dTMP => Thymidine. dTMP + H2O <=> Thymidine + Orthophosphate (R01569, EC 3.1.3.5). Catalysed by 5'/3'-nucleotidase: WSI_02560.
- dTTP => dTMP. dTTP + H2O <=> dTMP + Diphosphate (R11323, EC 3.6.1.-). Catalysed by nucleoside triphosphate pyrophosphatase: WSI_01895.
- UTP => UMP. UTP + H2O <=> UMP + Diphosphate (R00662, EC 3.6.1.-). Catalysed by nucleoside triphosphate pyrophosphatase: WSI_01895.
- CTP => CMP. CTP + H2O <=> CMP + Diphosphate (R00515, EC 3.6.1.-). Catalysed by nucleoside triphosphate pyrophosphatase: WSI_01895.
- CMP => Cytidine. CMP + H2O <=> Cytidine + Orthophosphate (R00511, EC 3.1.3.5). Catalysed by 5'/3'-nucleotidase: WSI_02560.
- CMP <=> CDP. ATP + CMP <=> ADP + CDP (R00512, EC 2.7.4.25). Catalysed by CMP/dCMP kinase: WSI_01620.
- dCMP => Deoxycytidine. dCMP + H2O <=> Deoxycytidine + Orthophosphate (R01664, EC 3.1.3.5). Catalysed by 5'/3'-nucleotidase: WSI_02560.
- dCMP <=> dCDP. ATP + dCMP <=> ADP + dCDP (R01665, EC 2.7.4.25). Catalysed by CMP/dCMP kinase: WSI_01620.
- 2'-Deoxy-5-hydroxymethylcytidine-5'-diphosphate => 2'-Deoxy-5-hydroxymethylcytidine-5'-triphosphate. 2'-Deoxy-5-hydroxymethylcytidine-5'-diphosphate + ATP <=> 2'-Deoxy-5-hydroxymethylcytidine-5'-triphosphate + ADP (R00139, EC 2.7.4.6). Catalysed by nucleoside-diphosphate kinase: WSI_01285.
- dCTP => dUTP. dCTP + H2O <=> dUTP + Ammonia (R02325, EC 3.5.4.13). Catalysed by dCTP deaminase: WSI_01735.
- 2',3'-Cyclic UMP => 3'-UMP. 2',3'-Cyclic UMP + H2O <=> 3'-UMP (R03538, EC 3.1.4.16). Catalysed by 2',3'-cyclic-nucleotide 2'-phosphodiesterase: WSI_02670.
- 3'-UMP => Uridine. 3'-UMP + H2O <=> Uridine + Orthophosphate (R01877, EC 3.1.3.6). Catalysed by 5'/3'-nucleotidase: WSI_02560.
- 2',3'-Cyclic CMP => 3'-CMP. 2',3'-Cyclic CMP + H2O <=> 3'-CMP (R03929, EC 3.1.4.16). Catalysed by 2',3'-cyclic-nucleotide 2'-phosphodiesterase: WSI_02670.
- 3'-CMP => Cytidine. 3'-CMP + H2O <=> Cytidine + Orthophosphate (R02370, EC 3.1.3.6). Catalysed by 5'/3'-nucleotidase: WSI_02560.

This pathway is Pyrimidine metabolism - Candidatus Liberibacter asiaticus gxpsy.
KEGG pathway laa00240
Class: Metabolism > Nucleotide metabolism

## Modules complete in this genome
- Pyrimidine ribonucleotide biosynthesis, UMP => UDP/UTP,CDP/CTP (M00052)
- Deoxyribonucleotide biosynthesis, ADP/GDP/CDP/UDP => dATP/dGTP/dCTP/dUTP (M00053)
- Pyrimidine deoxyribonucleotide biosynthesis, UDP => dTTP (M00938)
